iJL208 with inactive CHTNDAe (jclachance/iJL208): Glycolysis/Gluconeogenesis
Organism: an organism or community that the file does not name
12 reactions and 15 genes.

1. dihydroxyacetone kinase (DHAK), EC 2.7.1.29
   ATP + Dihydroxyacetone -> ADP + Dihydroxyacetone phosphate + H+  (cytosol)
   Genes: Mfl229

2. fructose-bisphosphate aldolase (FBA), EC 4.1.2.13
   D-Fructose 1,6-bisphosphate <-> Dihydroxyacetone phosphate + Glyceraldehyde 3-phosphate  (cytosol)
   Genes: Mfl644

3. triose-phosphate isomerase (TPI), EC 5.3.1.1
   Dihydroxyacetone phosphate <-> Glyceraldehyde 3-phosphate  (cytosol)
   Genes: tpiA

4. glyceraldehyde-3-phosphate dehydrogenase (GAPD), EC 1.2.1.12, 1.2.1.59
   Glyceraldehyde 3-phosphate + NAD+ + Phosphate <-> 3-Phospho-D-glyceroyl phosphate + H+ + NADH  (cytosol)
   Genes: Mfl578

5. phosphoglycerate kinase (PGK), EC 2.7.2.3
   3-Phospho-D-glycerate + ATP <-> 3-Phospho-D-glyceroyl phosphate + ADP  (cytosol)
   Genes: pgk

6. glyceraldehyde-3-phosphate dehydrogenase (NADP) (GAPDy)
   Glyceraldehyde 3-phosphate + H2O + NADP+ <-> 3-Phospho-D-glycerate + 2 H+ + NADPH  (cytosol)
   Genes: putA

7. phosphoglycerate mutase (PGM), EC 5.4.2.1, 5.4.2.11, 5.4.2.12
   D-Glycerate 2-phosphate <-> 3-Phospho-D-glycerate  (cytosol)
   Genes: Mfl502

8. enolase (ENO), EC 4.2.1.11
   D-Glycerate 2-phosphate <-> H2O + Phosphoenolpyruvate  (cytosol)
   Genes: eno

9. hexokinase (D-glucose:ATP) (HEX1), EC 2.7.1.1, 2.7.1.2
   ATP + D-Glucose -> ADP + D-Glucose 6-phosphate + H+  (cytosol)
   Genes: Mfl497

10. glucose-6-phosphate isomerase (PGI), EC 5.3.1.9
   D-Glucose 6-phosphate <-> D-Fructose 6-phosphate  (cytosol)
   Genes: pgi

11. phosphofructokinase (PFK), EC 2.7.1.11
   ATP + D-Fructose 6-phosphate -> ADP + D-Fructose 1,6-bisphosphate + H+  (cytosol)
   Genes: pfkA

12. pyruvate dehydrogenase (PDH), EC 1.2.1, 1.2.1.51, 1.2.4.1
   CoA + NAD+ + Pyruvate -> Acetyl-CoA + CO2 + NADH  (cytosol)
   Genes: Mfl041 and Mfl042 and (Mfl039 and Mfl040)